AGORA2 Bacillus cereus MSX D12: Tyrosine metabolism
Organism: Bacillus cereus MSX D12
11 reactions and 36 genes.

1. 3, 4-Dihydroxyphenylethyleneglycol:NAD+ Oxidoreductase (34DHOXPEGOX), EC 1.1.1.1
   3,4-Dihydroxymandelaldehyde + proton + Nicotinamide adenine dinucleotide - reduced <-> 3,4-Dihydroxyphenylethyleneglycol + Nicotinamide adenine dinucleotide  (cytosol)
   Genes: II9_RS16570 or WP_000546065.1 or WP_001158502.1 or WP_000644542.1 or WP_000645256.1 or II9_RS14925 or II9_RS06120
   Rhea 31150; KEGG R04880; MetaNetX MNXR94833

2. 3-Hydroxyphenylacetate,NADH:oxygen oxidoreductase (3-hydroxylating) (3HPHACOX), EC 1.14.13.3
   3-Hydroxyphenylacetate + proton + Nicotinamide adenine dinucleotide - reduced + O2 -> (3,4-dihydroxyphenyl)acetate + Water + Nicotinamide adenine dinucleotide  (cytosol)
   Genes: II9_RS15240
   MetaNetX MNXR15304

3. 3-Maleylpyruvate cis-trans-isomerase (MPTI)
   Maleylpyruvate <-> 3-Fumarylpyruvate  (cytosol)
   Genes: WP_000710072.1 or WP_001214230.1

4. prephenate dehydrogenase (PPND), EC 1.3.1.12
   Nicotinamide adenine dinucleotide + Prephenate -> 3-(4-hydroxyphenyl)pyruvate + Carbon dioxide + Nicotinamide adenine dinucleotide - reduced  (cytosol)
   Genes: 1053222.3.2651_15.peg
   MetaNetX MNXR4402

5. 4-Hydroxyphenylpyruvate:Oxygen Oxidoreductase (34HPPOR), EC 1.13.11.27
   3-(4-hydroxyphenyl)pyruvate + O2 -> Carbon dioxide + homogentisate  (cytosol)
   Genes: (II9_RS26430 or WP_000810913.1) or (II9_RS26430 or WP_000810913.1)
   Rhea 16192; KEGG R02521; MetaNetX MNXR94843

6. Homogentisate:Oxygen 1, 2-Oxidoreductase (Decyclizing) (HGNTOR), EC 1.13.11.5
   homogentisate + O2 -> 4-maleylacetoacetate + proton  (cytosol)
   Genes: II9_RS26420 or WP_000499916.1
   Rhea 15452; KEGG R02519; MetaNetX MNXR100628

7. 4-Hydroxyphenylpyruvate:oxygen oxidoreductase (decarboxylating) (34HPPORdc)
   2 3-(4-hydroxyphenyl)pyruvate + O2 -> 2 4-hydroxyphenylacetate + 2 Carbon dioxide  (cytosol)
   Genes: WP_000467230.1

8. 4-hydroxyphenylacetate,nadh[c]:oxygen oxidoreductase (3-hydroxylating) (4HP34DHPD), EC 1.14.13.3
   4-hydroxyphenylacetate + proton + Nicotinamide adenine dinucleotide - reduced + O2 -> (3,4-dihydroxyphenyl)acetate + Water + Nicotinamide adenine dinucleotide  (cytosol)
   Genes: II9_RS15240
   MetaNetX MNXR72011

9. Tyrosine Transaminase (TYRTA), EC 2.6.1.1, 2.6.1.5, 2.6.1.57, 2.6.1.9
   2-Oxoglutarate + L-tyrosine <-> 3-(4-hydroxyphenyl)pyruvate + L-glutamate  (cytosol)
   Genes: 1053222.3.1884_21.peg or 1053222.3.2560_21.peg or 1053222.3.2650_17_20.peg or 1053222.3.2650_17_20.peg or 1053222.3.2927_21.peg or 1053222.3.2994_21.peg or 1053222.3.3020_21.peg or 1053222.3.3913_16_21.peg or 1053222.3.3913_16_21.peg or 1053222.3.3940_17_20.peg or 1053222.3.3940_17_20.peg or 1053222.3.653_21.peg
   KEGG R00734; MetaNetX MNXR105000

10. PrephenateNADP+ oxidoreductase(decarboxylating) (PPND2), EC 1.3.1.13
   Nicotinamide adenine dinucleotide phosphate + Prephenate -> 3-(4-hydroxyphenyl)pyruvate + Carbon dioxide + Nicotinamide adenine dinucleotide phosphate - reduced  (cytosol)
   Genes: WP_000549200.1 or II9_RS13430
   MetaNetX MNXR4403

11. ATP:[protein]-L-tyrosine O-phosphotransferase (receptor-type) (PTPT)
   ATP + proton + Protein tyrosine <-> Protein Tyrosine Phosphate + ADP  (cytosol)
   Genes: WP_000438991.1 or WP_000644055.1 or WP_000817979.1 or WP_000270736.1 or WP_000021844.1 or WP_000886980.1 or WP_000276085.1 or WP_002163754.1 or WP_000485091.1